One subsystem of AGORA2 Acinetobacter calcoaceticus ANC 3811, a genome-scale metabolic model of Acinetobacter calcoaceticus ANC 3811, version 2.01: 3 reactions and 1 gene.

reaction | equation | compartment | EC | gene rule | PMID
Phosphatidate Phosphatase | ceramide 1-phosphate(2-) + H2O -> N-acylsphingosine + phosphate | cytosol | 3.1.3.4 | WP_016139091.1 | -
Phosphatidate Phosphatase | H2O + sphingosine 1-phosphate(1-) -> phosphate + sphingosine(1+) | cytosol | 3.1.3.4 | WP_016139091.1 | -
3-Sn-Phosphatidate Phosphohydrolase Sphingolipid Metabolism | H2O + (2S,3R)-2-azaniumyl-3-hydroxyoctadecyl phosphate -> phosphate + sphinganine(1+) | cytosol | 3.1.3.4 | WP_016139091.1 | -

Subsystem: Sphingolipid metabolism